bin_45 (msysbio/microbetag), a genome-scale metabolic model of an organism or community that the file does not name: subsystems with one or two reactions
The model file names no subsystems; reactions are grouped by the subsystem or pathway that their identifiers have in BiGG, VMH, KEGG or MetaCyc, so a group may be only a fragment of its pathway.

1. diphosphate phosphohydrolase, EC 3.6.1.1
   H2O + PPi -> 2 Phosphate + H+  (cytosol)
   Genes: bin_45.peg.298
Subsystem: (aminomethyl)phosphonate degradation

1. ATP:acetate phosphotransferase, EC 2.7.2.1, 2.7.2.15
   Acetate + ATP <-> Acetylphosphate + ADP  (cytosol)
   Genes: bin_45.peg.444
Subsystem: Taurine and hypotaurine metabolism

1. Superoxide:superoxide oxidoreductase, EC 1.15.1.1
   H2O2 + O2 -> 2 O2- + 2 H+  (cytosol)
   Genes: bin_45.peg.782
Subsystem: superoxide radicals degradation

1. L-Proline:tRNA(Pro) ligase (AMP-forming), EC 6.1.1.15
   tRNA(Pro) + ATP + L-Proline -> L-Prolyl-tRNA(Pro) + PPi + AMP + 2 H+  (cytosol)
   Genes: bin_45.peg.683
Subsystem: Aminoacyl-tRNA biosynthesis

1. Farnesyl diphosphate:Isopentenyl diphosphate farnesyl cistransferase, EC 2.5.1.-
   Isopentenyldiphosphate + Farnesyldiphosphate -> trans,trans,cis-Geranylgeranyl diphosphate + PPi + H+  (cytosol)
   Genes: bin_45.peg.686
Subsystem: rubber biosynthesis

1. L-cysteinylglycine dipeptidase, EC 3.4.11.1, 3.4.11.2, 3.4.11.23
   H2O + Cys-Gly <-> Glycine + L-Cysteine  (cytosol)
   Genes: bin_45.peg.721
Subsystem: Glutathione metabolism

1. rxn11040, EC 1.1.1.343, 1.1.1.44
   6-Phospho-D-gluconate + NAD -> NADH + CO2 + D-Ribulose5-phosphate  (cytosol)
   Genes: bin_45.peg.597
Subsystem: heterolactic fermentation

1. F(1)-ATPase, EC 3.6.3.14, 7.1.2.2
   ADP [cytosol] + Phosphate [cytosol] + 4 H+ [extracellular space] <-> H2O [cytosol] + ATP [cytosol] + 3 H+ [cytosol]
   Genes: bin_45.peg.575 or ((bin_45.peg.23 or bin_45.peg.458 or bin_45.peg.568 or bin_45.peg.749) and bin_45.peg.570 and bin_45.peg.567 and (bin_45.peg.456 or bin_45.peg.571 or bin_45.peg.751 or bin_45.peg.21))
Subsystem: ATP biosynthesis

1. Glycolate:oxygen 2-oxidoreductase, EC 1.1.3.15
   Glycolate + O2 -> Glyoxalate + H2O2  (cytosol)
   Genes: bin_45.peg.470
Subsystem: Glyoxylate and dicarboxylate metabolism

1. dihydronicotinamide adenine dinucleotide-coenzyme Q reductase, EC 1.6.5.2, 1.6.5.3, 1.6.5.9
   NADH + H+ + Ubiquinone-8 -> NAD + Ubiquinol-8  (cytosol)
   Genes: bin_45.peg.518
Subsystem: aerobic respiration I (cytochrome c)

1. Hg:NADP+ oxidoreductase, EC 1.16.1.1
   Hg + NADP <-> NADPH + H+ + Hg2+  (cytosol)
   Genes: bin_45.peg.78
Subsystem: phenylmercury acetate degradation

1. (S)-dihydroorotate:quinone oxidoreductase, EC 1.3.3.1, 1.3.5.2
   S-Dihydroorotate + Ubiquinone-8 -> Orotate + Ubiquinol-8  (cytosol)
   Genes: bin_45.peg.445
Subsystem: superpathway of histidine, purine, and pyrimidine biosynthesis

1. D-glucose-6-phosphate:NADP+ 1-oxidoreductase, EC 1.1.1.363, 1.1.1.49
   NADP + D-glucose-6-phosphate <-> NADPH + H+ + 6-phospho-D-glucono-1-5-lactone  (cytosol)
   Genes: bin_45.peg.856
Subsystem: pentose phosphate pathway (oxidative branch) I

1. carbamate hydro-lyase, EC 3.5.1.110, 4.2.1.104
   Carbamate + 2 H+ -> CO2 + NH3  (cytosol)
Subsystem: Nitrogen metabolism

1. L-glutamate 5-semialdehyde dehydratase (spontaneous)
   L-Glutamate5-semialdehyde -> 1-Pyrroline-5-carboxylate + H2O + H+  (cytosol)
Subsystem: Arginine and proline metabolism

1. 6-Amino-2-oxohexanoate cyclation
   2-Oxo-6-aminocaproate -> delta1-Piperideine-2-carboxylate + H2O + H+  (cytosol)
Subsystem: Lysine degradation

1. 2-Oxo-4-methyl-3-carboxypentanoate decarboxylation
   2-isopropyl-3-oxosuccinate + H+ -> 4MOP + CO2  (cytosol)
Subsystem: Valine, leucine and isoleucine biosynthesis

1. rxn02989
   2-Amino-3-carboxymuconate semialdehyde -> Quinolinate + H2O  (cytosol)
Subsystem: Tryptophan metabolism

1. RXN-8243
   H2O2 + 2-Oxo-6-aminocaproate -> 5-Aminopentanoate + H2O + CO2  (cytosol)
Subsystem: L-lysine degradation VII

1. D-arabinose-5-phosphate aldose-ketose-isomerase, EC 5.3.1.13
   D-Ribulose5-phosphate -> D-Arabinose5-phosphate  (cytosol)
Subsystem: superpathway of (Kdo)2-lipid A biosynthesis

1. ethanolamine ammonia-lyase (acetaldehyde-forming), EC 4.3.1.7
   Aminoethanol -> Acetaldehyde + NH3  (cytosol)
2. sn-Glycerol-3-phosphate:NADP+ 2-oxidoreductase, EC 1.1.1.94
   NADPH + H+ + Glycerone-phosphate -> NADP + Glycerol-3-phosphate  (cytosol)
Subsystem: Glycerophospholipid metabolism

1. heptosyltransferase I (LPS core synthesis), EC 2.4.-.-
   kdo2-lipid a + ADP-L-glycero-D-manno-heptose + 3 H+ -> heptosyl-kdo2-lipidA + ADP  (cytosol)
2. heptosyltransferase II (LPS core synthesis), EC 2.-.-.-
   ADP-L-glycero-D-manno-heptose + heptosyl-kdo2-lipidA -> ADP + heptosyl-heptosyl-kdo2-lipidA  (cytosol)
Subsystem: Lipid A-core biosynthesis (E. coli K-12)

1. Acetyl-CoA:acetyl-CoA C-acetyltransferase, EC 2.3.1.9
   2 Acetyl-CoA -> Acetoacetyl-CoA + CoA  (cytosol)
Subsystem: Fatty Acid Degradation

1. (S)-malate:NAD+ oxidoreductase, EC 1.1.1.299, 1.1.1.37
   Oxaloacetate + NADH + H+ -> L-Malate + NAD  (cytosol)
2. (S)-malate hydro-lyase (fumarate-forming), EC 4.2.1.2
   L-Malate -> H2O + Fumarate  (cytosol)
Subsystem: Citrate cycle (TCA cycle)

1. ATP:riboflavin 5'-phosphotransferase, EC 2.7.1.26
   ATP + Riboflavin -> ADP + FMN + H+  (cytosol)
2. ATP:FMN adenylyltransferase, EC 2.7.7.2
   ATP + FMN -> PPi + FAD  (cytosol)
Subsystem: Riboflavin metabolism

1. L-Valine:NAD+ oxidoreductase(deaminating), EC 1.4.1.-, 1.4.1.23, 1.4.1.9
   NADH + NH3 + H+ + 3-Methyl-2-oxobutanoate -> H2O + NAD + L-Valine  (cytosol)
Subsystem: Valine, leucine and isoleucine degradation

1. S-Adenosyl-L-methionine:8-amino-7-oxononanoate aminotransferase, EC 2.6.1.62
   8-Amino-7-oxononanoate + S-Adenosyl-L-methionine -> 7-8-Diaminononanoate + S-Adenosyl-4-methylthio-2-oxobutanoate  (cytosol)
2. 7,8-Diaminononanoate:carbon-dioxide cyclo-ligase, EC 6.3.3.3
   ATP + CO2 + 7-8-Diaminononanoate -> ADP + Phosphate + 3 H+ + Dethiobiotin  (cytosol)
Subsystem: Biotin metabolism

1. ATP:thiamine diphosphotransferase, EC 2.7.6.2
   ATP + Thiamin -> AMP + TPP + H+  (cytosol)
2. 1-Deoxy-D-xylulose-5-phosphate pyruvate-lyase (carboxylating), EC 2.2.1.7
   Pyruvate + H+ + Glyceraldehyde3-phosphate -> CO2 + 1-deoxy-D-xylulose5-phosphate  (cytosol)
Subsystem: Thiamine metabolism

1. ATP:glycerol 3-phosphotransferase, EC 2.7.1.30
   ATP + Glycerol -> ADP + H+ + Glycerol-3-phosphate  (cytosol)
Subsystem: Glycerolipid metabolism

1. pyridoxal 5'-phosphate synthase (glutamine hydrolyzing), EC 4.3.3.6
   L-Glutamine + ribose-5-phosphate + Glyceraldehyde3-phosphate -> 3 H2O + Phosphate + Pyridoxal phosphate + L-Glutamate + H+  (cytosol)
Subsystem: pyridoxal 5'-phosphate biosynthesis II

1. RXN-11478, EC 1.3.1.10
   Enoylglutaryl-ACP-methyl-esters + NADPH + H+ -> Glutaryl-ACP-methyl-esters + NADP  (cytosol)
2. rxn46124_c0
   NAD + Glutaryl-ACP-methyl-esters -> NADH + H+ + Enoylglutaryl-ACP-methyl-esters  (cytosol)
Subsystem: biotin biosynthesis I

1. rxn41492_c0
   Dehydroalanine -> 2-iminiopropanoate  (cytosol)
2. rxn44493_c0
   H2O + 2-iminiopropanoate -> NH3 + Pyruvate  (cytosol)
Subsystem: L-methionine biosynthesis I

1. rxn47875_c0
   L-Cysteine -> H+ + H2S + Dehydroalanine  (cytosol)
Subsystem: L-cysteine degradation II

1. phosphatidylserine decarboxylase, EC 4.1.1.65
   1,2-diacyl-sn-glycero-3-phospho-L-serine + H+ -> L-1-PHOSPHATIDYL-ETHANOLAMINE + CO2  (cytosol)
Subsystem: superpathway of phospholipid biosynthesis I (bacteria)

1. L-serine-phosphatidylethanolamine phosphatidyltransferase, EC 2.7.8.29
   L-Serine + L-1-PHOSPHATIDYL-ETHANOLAMINE -> Aminoethanol + 1,2-diacyl-sn-glycero-3-phospho-L-serine  (cytosol)
Subsystem: superpathway of phospholipid biosynthesis II (plants)